One subsystem of Bacillus subtilis subsp. subtilis str. 168 SEED model (ModelSEED/ProjectNotebooks), a genome-scale metabolic model of Bacillus subtilis subsp. subtilis str. 168: 3 reactions and 5 genes.
The model file names no subsystems; reactions are grouped by the subsystem or pathway that their identifiers have in BiGG, VMH, KEGG or MetaCyc, so a group may be only a fragment of its pathway.

1. (S)-lactaldehyde:NAD+ oxidoreductase, EC 1.2.1.22
   H2O + NAD + L-Lactaldehyde -> NADH + 2 H+ + L-Lactate  (cytosol)
   Genes: (peg.3888) or (peg.3991) or (peg.1936)

2. (S)-Malate:NADP+ oxidoreductase(oxaloacetate-decarboxylating), EC 1.1.1.38
   NADP + L-Malate -> NADPH + CO2 + Pyruvate  (cytosol)
   Genes: peg.2925

3. ATP:pyruvate,water phosphotransferase, EC 2.7.9.2
   H2O + ATP + Pyruvate -> Phosphate + AMP + Phosphoenolpyruvate + H+  (cytosol)
   Genes: peg.1886

Genes: peg.3888, peg.3991, peg.1936, peg.2925, peg.1886

Subsystem: Pyruvate metabolism